One subsystem of KBase model GCF_000252855.1, a genome-scale metabolic model of Riemerella anatipestifer ATCC 11845 = DSM 15868: 3 reactions and 5 genes.
The model file names no subsystems; reactions are grouped by the subsystem or pathway that their identifiers have in BiGG, VMH, KEGG or MetaCyc, so a group may be only a fragment of its pathway.

1. D-Fructose 1-phosphate D-glyceraldehyde-3-phosphate-lyase, EC 4.1.2.13
   D-fructose-1-phosphate <=> Glycerone-phosphate + D-Glyceraldehyde  (cytosol)
   Genes: RA0C_RS05635

2. D-Mannose 6-phosphate 1,6-phosphomutase, EC 5.4.2.8
   D-mannose-6-phosphate <=> D-Mannose1-phosphate  (cytosol)
   Genes: RA0C_RS04380 and RA0C_RS06580

3. GDP:D-mannose-1-phosphate guanylyltransferase, EC 2.7.7.22
   GDP + D-Mannose1-phosphate <=> Phosphate + GDP-mannose  (cytosol)
   Genes: RA0C_RS07330 and RA0C_RS05960

Genes: RA0C_RS05635, RA0C_RS07330, RA0C_RS05960, RA0C_RS04380, RA0C_RS06580

Subsystem: Fructose and mannose metabolism